Beta-alanine metabolism in Lysinibacillus sphaericus OT4b 31
Subsystem of AGORA2 Lysinibacillus sphaericus OT4b 31, a genome-scale metabolic model of Lysinibacillus sphaericus OT4b 31, version 2.01. It holds 9 reactions and 23 genes.
Reactions are grouped by the subsystem they have in other AGORA2 strains.

reaction | equation | compartment | EC | gene rule | PMID
Aminobutyraldehyde Dehydrogenase | 4-Aminobutanal + Water + Nicotinamide adenine dinucleotide → 4-Aminobutanoate + 2 proton + Nicotinamide adenine dinucleotide - reduced | cytoplasm | 1.2.1.-, 1.2.1.19, 1.2.1.3 | H131_RS04580 or H131_RS05960 or WP_010860648.1 or H131_RS18475 or H131_RS10450 or H131_RS03555 or WP_010858182.1 or WP_010857780.1 or H131_RS18490 or H131_RS07570 or WP_010858505.1 or H131_RS04355 | -
4-Aminobutyraldehyde:nad[c]+ oxidoreductase | 4-Aminobutanal + Water + Nicotinamide adenine dinucleotide phosphate ⇌ 4-Aminobutanoate + 2 proton + Nicotinamide adenine dinucleotide phosphate - reduced | cytoplasm | 1.2.1.3 | H131_RS03555 or H131_RS10450 or H131_RS18475 or WP_010860648.1 or H131_RS05960 or H131_RS04580 or H131_RS18490 or WP_010857780.1 or WP_010858182.1 | -
Aspartate 1-Decarboxylase | L-aspartate + proton → beta-alanine + Carbon dioxide | cytoplasm | 4.1.1.11, 4.1.1.15 | 1285586.5.1910.peg | -
B-alanine-pyruvate aminotransferase | beta-alanine + Pyruvate ⇌ L-alanine + 3-oxopropanoate | cytoplasm | 2.6.1.18 | WP_036130688.1 | -
beta-Alanyl-N(pai)-methyl-L-histidine hydrolase | Anserine + Water ⇌ 3-Methylhistidine + beta-alanine | cytoplasm | - | WP_010860192.1 | -
N-(D-1-carboxyethyl)-beta-alanine:NAD+ oxidoreductase(beta-alanine-forming) | beta-Alanopine + Water + Nicotinamide adenine dinucleotide ⇌ beta-alanine + proton + Nicotinamide adenine dinucleotide - reduced + Pyruvate | cytoplasm | - | H131_RS12075 or H131_RS11120 | -
N-Acetyl-beta-alanine amidohydrolase | Water + N-Acetyl-beta-alanine ⇌ Acetate + beta-alanine | cytoplasm | - | H131_RS14920 or WP_010860008.1 | -
beta-Alanyl-CoA cmmonia-lyase | beta-Alanyl-CoA ⇌ proton + Ammonium + acryloyl-CoA(4-) | cytoplasm | - | WP_010859642.1 or WP_010857556.1 or H131_RS13105 or H131_RS02925 | -
Beta-Aminopropion Aldehyde:NAD+ Oxidoreductase | beta-Aminopropion aldehyde + Water + Nicotinamide adenine dinucleotide → beta-alanine + 2 proton + Nicotinamide adenine dinucleotide - reduced | cytoplasm | - | H131_RS18490 or WP_010857780.1 or WP_010858182.1 or H131_RS03555 or H131_RS10450 or H131_RS18475 or H131_RS05960 or H131_RS04580 or WP_010860648.1 | -